One subsystem of AGORA2 Streptococcus mutans NMT4863, a genome-scale metabolic model of Streptococcus mutans NMT4863, version 2.01: 5 reactions and 13 genes.

1. 3, 4-Dihydroxyphenylethyleneglycol:NAD+ Oxidoreductase, EC 1.1.1.1
   3,4-Dihydroxymandelaldehyde + H+ + NADH <=> 3,4-Dihydroxyphenylethyleneglycol + NAD+  (cytosol)
   Genes: SMU57_RS03245 or SMU57_RS00520
   Rhea 31150; KEGG R04880; MetaNetX MNXR94833

2. prephenate dehydrogenase, EC 1.3.1.12
   NAD+ + Prephenate => 3-(4-hydroxyphenyl)pyruvate + CO2 + NADH  (cytosol)
   Genes: 857137.3.468_15.peg
   MetaNetX MNXR4402

3. Tyrosine Transaminase, EC 2.6.1.1, 2.6.1.5, 2.6.1.57, 2.6.1.9
   2-Oxoglutarate + L-tyrosine <=> 3-(4-hydroxyphenyl)pyruvate + L-glutamate  (cytosol)
   Genes: 857137.3.1618_21.peg or 857137.3.1688_20.peg or 857137.3.394_18.peg or 857137.3.784_21.peg or 857137.3.960_21.peg
   KEGG R00734; MetaNetX MNXR105000

4. PrephenateNADP+ oxidoreductase(decarboxylating), EC 1.3.1.13
   NADP+ + Prephenate => 3-(4-hydroxyphenyl)pyruvate + CO2 + NADPH  (cytosol)
   Genes: SMU57_RS06885 or WP_002281917.1
   MetaNetX MNXR4403

5. ATP:[protein]-L-tyrosine O-phosphotransferase (receptor-type)
   ATP + H+ + Protein tyrosine <=> Protein Tyrosine Phosphate + ADP  (cytosol)
   Genes: WP_002282318.1 or WP_002263236.1 or WP_002281820.1

Genes: SMU57_RS03245, SMU57_RS00520, 857137.3.468_15.peg, SMU57_RS06885, WP_002281917.1, WP_002282318.1, WP_002263236.1, WP_002281820.1, 857137.3.1618_21.peg, 857137.3.1688_20.peg, 857137.3.394_18.peg, 857137.3.784_21.peg, 857137.3.960_21.peg

Subsystem: Tyrosine metabolism